Reactions with no subsystem in Saccharomyces cerevisiae S288C (part 95 of 128)
Subsystem of modelSCE_Humantransferin (edkerk/pcSecYeastSpecies), a genome-scale metabolic model of Saccharomyces cerevisiae S288C. It holds 21260 reactions and 874 genes.

- 270 H2O + 135 ATP + 135 GTP + 7 Ala-tRNA(Ala) + 2 Arg-tRNA(Arg) + 3 Asn-tRNA(Asn) + 7 Asp-tRNA(Asp) + Gln-tRNA(Gln) + 2 Glu-tRNA(Glu) + 5 Gly-tRNA(Gly) + His-tRNA(His) + 3 Ile-tRNA(Ile) + 2 Leu-tRNA(Leu) + 6 Lys-tRNA(Lys) + 2 Met-tRNA(Met) + 8 Phe-tRNA(Phe) + 4 Ser-tRNA(Ser) + 5 Thr-tRNA(Thr) + 2 Trp-tRNA(Trp) + 2 Tyr-tRNA(Tyr) + 5 Val-tRNA(Val) -> 270 H+ + 270 phosphate + 135 ADP + 135 GDP + 7 tRNA(Ala) + 2 tRNA(Arg) + 3 tRNA(Asn) + 7 tRNA(Asp) + tRNA(Gln) + 2 tRNA(Glu) + 5 tRNA(Gly) + tRNA(His) + 3 tRNA(Ile) + 2 tRNA(Leu) + 6 tRNA(Lys) + 2 tRNA(Met) + 8 tRNA(Phe) + 4 tRNA(Ser) + 5 tRNA(Thr) + 2 tRNA(Trp) + 2 tRNA(Tyr) + 5 tRNA(Val) + YGR183C_peptide in the cytoplasm. r_YGR183C_peptide_translation, no gene assigned.
- 1582 H2O + 791 ATP + 791 GTP + 31 Ala-tRNA(Ala) + 10 Arg-tRNA(Arg) + 21 Asn-tRNA(Asn) + 18 Asp-tRNA(Asp) + 4 Cys-tRNA(Cys) + 17 Gln-tRNA(Gln) + 30 Glu-tRNA(Glu) + 23 Gly-tRNA(Gly) + 5 His-tRNA(His) + 21 Ile-tRNA(Ile) + 41 Leu-tRNA(Leu) + 42 Lys-tRNA(Lys) + 10 Met-tRNA(Met) + 20 Phe-tRNA(Phe) + 26 Pro-tRNA(Pro) + 19 Ser-tRNA(Ser) + 17 Thr-tRNA(Thr) + Trp-tRNA(Trp) + 13 Tyr-tRNA(Tyr) + 26 Val-tRNA(Val) -> 1582 H+ + 1582 phosphate + 791 ADP + 791 GDP + 31 tRNA(Ala) + 10 tRNA(Arg) + 21 tRNA(Asn) + 18 tRNA(Asp) + 4 tRNA(Cys) + 17 tRNA(Gln) + 30 tRNA(Glu) + 23 tRNA(Gly) + 5 tRNA(His) + 21 tRNA(Ile) + 41 tRNA(Leu) + 42 tRNA(Lys) + 10 tRNA(Met) + 20 tRNA(Phe) + 26 tRNA(Pro) + 19 tRNA(Ser) + 17 tRNA(Thr) + tRNA(Trp) + 13 tRNA(Tyr) + 26 tRNA(Val) + YGR185C_peptide in the cytoplasm. r_YGR185C_peptide_translation, no gene assigned.
- 2418 H2O + 1209 ATP + 1209 GTP + 51 Ala-tRNA(Ala) + 24 Arg-tRNA(Arg) + 27 Asn-tRNA(Asn) + 23 Asp-tRNA(Asp) + 9 Cys-tRNA(Cys) + 9 Gln-tRNA(Gln) + 27 Glu-tRNA(Glu) + 45 Gly-tRNA(Gly) + 8 His-tRNA(His) + 43 Ile-tRNA(Ile) + 66 Leu-tRNA(Leu) + 26 Lys-tRNA(Lys) + 15 Met-tRNA(Met) + 38 Phe-tRNA(Phe) + 23 Pro-tRNA(Pro) + 58 Ser-tRNA(Ser) + 40 Thr-tRNA(Thr) + 13 Trp-tRNA(Trp) + 15 Tyr-tRNA(Tyr) + 44 Val-tRNA(Val) -> 2418 H+ + 2418 phosphate + 1209 ADP + 1209 GDP + 51 tRNA(Ala) + 24 tRNA(Arg) + 27 tRNA(Asn) + 23 tRNA(Asp) + 9 tRNA(Cys) + 9 tRNA(Gln) + 27 tRNA(Glu) + 45 tRNA(Gly) + 8 tRNA(His) + 43 tRNA(Ile) + 66 tRNA(Leu) + 26 tRNA(Lys) + 15 tRNA(Met) + 38 tRNA(Phe) + 23 tRNA(Pro) + 58 tRNA(Ser) + 40 tRNA(Thr) + 13 tRNA(Trp) + 15 tRNA(Tyr) + 44 tRNA(Val) + YGR191W_peptide in the cytoplasm. r_YGR191W_peptide_translation, no gene assigned.
- 1334 H2O + 667 ATP + 667 GTP + 32 Ala-tRNA(Ala) + 11 Arg-tRNA(Arg) + 13 Asn-tRNA(Asn) + 24 Asp-tRNA(Asp) + 2 Cys-tRNA(Cys) + 5 Gln-tRNA(Gln) + 15 Glu-tRNA(Glu) + 26 Gly-tRNA(Gly) + 8 His-tRNA(His) + 19 Ile-tRNA(Ile) + 21 Leu-tRNA(Leu) + 26 Lys-tRNA(Lys) + 8 Met-tRNA(Met) + 10 Phe-tRNA(Phe) + 12 Pro-tRNA(Pro) + 26 Ser-tRNA(Ser) + 24 Thr-tRNA(Thr) + 3 Trp-tRNA(Trp) + 11 Tyr-tRNA(Tyr) + 37 Val-tRNA(Val) -> 1334 H+ + 1334 phosphate + 667 ADP + 667 GDP + 32 tRNA(Ala) + 11 tRNA(Arg) + 13 tRNA(Asn) + 24 tRNA(Asp) + 2 tRNA(Cys) + 5 tRNA(Gln) + 15 tRNA(Glu) + 26 tRNA(Gly) + 8 tRNA(His) + 19 tRNA(Ile) + 21 tRNA(Leu) + 26 tRNA(Lys) + 8 tRNA(Met) + 10 tRNA(Phe) + 12 tRNA(Pro) + 26 tRNA(Ser) + 24 tRNA(Thr) + 3 tRNA(Trp) + 11 tRNA(Tyr) + 37 tRNA(Val) + YGR192C_peptide in the cytoplasm. r_YGR192C_peptide_translation, no gene assigned.
- 1646 H2O + 823 ATP + 823 GTP + 36 Ala-tRNA(Ala) + 8 Arg-tRNA(Arg) + 20 Asn-tRNA(Asn) + 29 Asp-tRNA(Asp) + 2 Cys-tRNA(Cys) + 16 Gln-tRNA(Gln) + 30 Glu-tRNA(Glu) + 15 Gly-tRNA(Gly) + 4 His-tRNA(His) + 24 Ile-tRNA(Ile) + 40 Leu-tRNA(Leu) + 45 Lys-tRNA(Lys) + 9 Met-tRNA(Met) + 16 Phe-tRNA(Phe) + 23 Pro-tRNA(Pro) + 35 Ser-tRNA(Ser) + 23 Thr-tRNA(Thr) + Trp-tRNA(Trp) + 11 Tyr-tRNA(Tyr) + 24 Val-tRNA(Val) -> 1646 H+ + 1646 phosphate + 823 ADP + 823 GDP + 36 tRNA(Ala) + 8 tRNA(Arg) + 20 tRNA(Asn) + 29 tRNA(Asp) + 2 tRNA(Cys) + 16 tRNA(Gln) + 30 tRNA(Glu) + 15 tRNA(Gly) + 4 tRNA(His) + 24 tRNA(Ile) + 40 tRNA(Leu) + 45 tRNA(Lys) + 9 tRNA(Met) + 16 tRNA(Phe) + 23 tRNA(Pro) + 35 tRNA(Ser) + 23 tRNA(Thr) + tRNA(Trp) + 11 tRNA(Tyr) + 24 tRNA(Val) + YGR193C_peptide in the cytoplasm. r_YGR193C_peptide_translation, no gene assigned.
- 2406 H2O + 1203 ATP + 1203 GTP + 33 Ala-tRNA(Ala) + 26 Arg-tRNA(Arg) + 36 Asn-tRNA(Asn) + 34 Asp-tRNA(Asp) + 15 Cys-tRNA(Cys) + 22 Gln-tRNA(Gln) + 43 Glu-tRNA(Glu) + 26 Gly-tRNA(Gly) + 16 His-tRNA(His) + 33 Ile-tRNA(Ile) + 61 Leu-tRNA(Leu) + 46 Lys-tRNA(Lys) + 15 Met-tRNA(Met) + 24 Phe-tRNA(Phe) + 25 Pro-tRNA(Pro) + 50 Ser-tRNA(Ser) + 31 Thr-tRNA(Thr) + 7 Trp-tRNA(Trp) + 22 Tyr-tRNA(Tyr) + 36 Val-tRNA(Val) -> 2406 H+ + 2406 phosphate + 1203 ADP + 1203 GDP + 33 tRNA(Ala) + 26 tRNA(Arg) + 36 tRNA(Asn) + 34 tRNA(Asp) + 15 tRNA(Cys) + 22 tRNA(Gln) + 43 tRNA(Glu) + 26 tRNA(Gly) + 16 tRNA(His) + 33 tRNA(Ile) + 61 tRNA(Leu) + 46 tRNA(Lys) + 15 tRNA(Met) + 24 tRNA(Phe) + 25 tRNA(Pro) + 50 tRNA(Ser) + 31 tRNA(Thr) + 7 tRNA(Trp) + 22 tRNA(Tyr) + 36 tRNA(Val) + YGR194C_peptide in the cytoplasm. r_YGR194C_peptide_translation, no gene assigned.
- 1702 H2O + 851 ATP + 851 GTP + 16 Ala-tRNA(Ala) + 28 Arg-tRNA(Arg) + 38 Asn-tRNA(Asn) + 35 Asp-tRNA(Asp) + 4 Cys-tRNA(Cys) + 17 Gln-tRNA(Gln) + 34 Glu-tRNA(Glu) + 13 Gly-tRNA(Gly) + 7 His-tRNA(His) + 17 Ile-tRNA(Ile) + 37 Leu-tRNA(Leu) + 47 Lys-tRNA(Lys) + 5 Met-tRNA(Met) + 19 Phe-tRNA(Phe) + 19 Pro-tRNA(Pro) + 27 Ser-tRNA(Ser) + 34 Thr-tRNA(Thr) + 3 Trp-tRNA(Trp) + 11 Tyr-tRNA(Tyr) + 14 Val-tRNA(Val) -> 1702 H+ + 1702 phosphate + 851 ADP + 851 GDP + 16 tRNA(Ala) + 28 tRNA(Arg) + 38 tRNA(Asn) + 35 tRNA(Asp) + 4 tRNA(Cys) + 17 tRNA(Gln) + 34 tRNA(Glu) + 13 tRNA(Gly) + 7 tRNA(His) + 17 tRNA(Ile) + 37 tRNA(Leu) + 47 tRNA(Lys) + 5 tRNA(Met) + 19 tRNA(Phe) + 19 tRNA(Pro) + 27 tRNA(Ser) + 34 tRNA(Thr) + 3 tRNA(Trp) + 11 tRNA(Tyr) + 14 tRNA(Val) + YGR202C_peptide in the cytoplasm. r_YGR202C_peptide_translation, no gene assigned.
- 3790 H2O + 1895 ATP + 1895 GTP + 91 Ala-tRNA(Ala) + 41 Arg-tRNA(Arg) + 43 Asn-tRNA(Asn) + 52 Asp-tRNA(Asp) + 7 Cys-tRNA(Cys) + 35 Gln-tRNA(Gln) + 55 Glu-tRNA(Glu) + 79 Gly-tRNA(Gly) + 22 His-tRNA(His) + 72 Ile-tRNA(Ile) + 77 Leu-tRNA(Leu) + 59 Lys-tRNA(Lys) + 20 Met-tRNA(Met) + 32 Phe-tRNA(Phe) + 54 Pro-tRNA(Pro) + 45 Ser-tRNA(Ser) + 64 Thr-tRNA(Thr) + 2 Trp-tRNA(Trp) + 21 Tyr-tRNA(Tyr) + 76 Val-tRNA(Val) -> 3790 H+ + 3790 phosphate + 1895 ADP + 1895 GDP + 91 tRNA(Ala) + 41 tRNA(Arg) + 43 tRNA(Asn) + 52 tRNA(Asp) + 7 tRNA(Cys) + 35 tRNA(Gln) + 55 tRNA(Glu) + 79 tRNA(Gly) + 22 tRNA(His) + 72 tRNA(Ile) + 77 tRNA(Leu) + 59 tRNA(Lys) + 20 tRNA(Met) + 32 tRNA(Phe) + 54 tRNA(Pro) + 45 tRNA(Ser) + 64 tRNA(Thr) + 2 tRNA(Trp) + 21 tRNA(Tyr) + 76 tRNA(Val) + YGR204W_peptide in the cytoplasm. r_YGR204W_peptide_translation, no gene assigned.
- 1242 H2O + 621 ATP + 621 GTP + 22 Ala-tRNA(Ala) + 6 Arg-tRNA(Arg) + 16 Asn-tRNA(Asn) + 24 Asp-tRNA(Asp) + 8 Cys-tRNA(Cys) + 14 Gln-tRNA(Gln) + 22 Glu-tRNA(Glu) + 20 Gly-tRNA(Gly) + 4 His-tRNA(His) + 23 Ile-tRNA(Ile) + 31 Leu-tRNA(Leu) + 30 Lys-tRNA(Lys) + 7 Met-tRNA(Met) + 11 Phe-tRNA(Phe) + 7 Pro-tRNA(Pro) + 14 Ser-tRNA(Ser) + 18 Thr-tRNA(Thr) + Trp-tRNA(Trp) + 8 Tyr-tRNA(Tyr) + 24 Val-tRNA(Val) -> 1242 H+ + 1242 phosphate + 621 ADP + 621 GDP + 22 tRNA(Ala) + 6 tRNA(Arg) + 16 tRNA(Asn) + 24 tRNA(Asp) + 8 tRNA(Cys) + 14 tRNA(Gln) + 22 tRNA(Glu) + 20 tRNA(Gly) + 4 tRNA(His) + 23 tRNA(Ile) + 31 tRNA(Leu) + 30 tRNA(Lys) + 7 tRNA(Met) + 11 tRNA(Phe) + 7 tRNA(Pro) + 14 tRNA(Ser) + 18 tRNA(Thr) + tRNA(Trp) + 8 tRNA(Tyr) + 24 tRNA(Val) + YGR208W_peptide in the cytoplasm. r_YGR208W_peptide_translation, no gene assigned.
- 422 H2O + 211 ATP + 211 GTP + 15 Ala-tRNA(Ala) + Arg-tRNA(Arg) + 2 Asn-tRNA(Asn) + 7 Asp-tRNA(Asp) + 2 Cys-tRNA(Cys) + 4 Gln-tRNA(Gln) + 6 Glu-tRNA(Glu) + 5 Gly-tRNA(Gly) + 5 Ile-tRNA(Ile) + 5 Leu-tRNA(Leu) + 9 Lys-tRNA(Lys) + 5 Met-tRNA(Met) + 5 Phe-tRNA(Phe) + 4 Pro-tRNA(Pro) + 9 Ser-tRNA(Ser) + 4 Thr-tRNA(Thr) + Trp-tRNA(Trp) + 4 Tyr-tRNA(Tyr) + 12 Val-tRNA(Val) -> 422 H+ + 422 phosphate + 211 ADP + 211 GDP + 15 tRNA(Ala) + tRNA(Arg) + 2 tRNA(Asn) + 7 tRNA(Asp) + 2 tRNA(Cys) + 4 tRNA(Gln) + 6 tRNA(Glu) + 5 tRNA(Gly) + 5 tRNA(Ile) + 5 tRNA(Leu) + 9 tRNA(Lys) + 5 tRNA(Met) + 5 tRNA(Phe) + 4 tRNA(Pro) + 9 tRNA(Ser) + 4 tRNA(Thr) + tRNA(Trp) + 4 tRNA(Tyr) + 12 tRNA(Val) + YGR209C_peptide in the cytoplasm. r_YGR209C_peptide_translation, no gene assigned.
- 2442 H2O + 1221 ATP + 1221 GTP + 29 Ala-tRNA(Ala) + 23 Arg-tRNA(Arg) + 40 Asn-tRNA(Asn) + 16 Asp-tRNA(Asp) + 10 Cys-tRNA(Cys) + 21 Gln-tRNA(Gln) + 26 Glu-tRNA(Glu) + 18 Gly-tRNA(Gly) + 11 His-tRNA(His) + 51 Ile-tRNA(Ile) + 81 Leu-tRNA(Leu) + 36 Lys-tRNA(Lys) + 16 Met-tRNA(Met) + 44 Phe-tRNA(Phe) + 27 Pro-tRNA(Pro) + 54 Ser-tRNA(Ser) + 30 Thr-tRNA(Thr) + 5 Trp-tRNA(Trp) + 35 Tyr-tRNA(Tyr) + 37 Val-tRNA(Val) -> 2442 H+ + 2442 phosphate + 1221 ADP + 1221 GDP + 29 tRNA(Ala) + 23 tRNA(Arg) + 40 tRNA(Asn) + 16 tRNA(Asp) + 10 tRNA(Cys) + 21 tRNA(Gln) + 26 tRNA(Glu) + 18 tRNA(Gly) + 11 tRNA(His) + 51 tRNA(Ile) + 81 tRNA(Leu) + 36 tRNA(Lys) + 16 tRNA(Met) + 44 tRNA(Phe) + 27 tRNA(Pro) + 54 tRNA(Ser) + 30 tRNA(Thr) + 5 tRNA(Trp) + 35 tRNA(Tyr) + 37 tRNA(Val) + YGR216C_peptide in the cytoplasm. r_YGR216C_peptide_translation, no gene assigned.
- 2106 H2O + 1053 ATP + 1053 GTP + 17 Ala-tRNA(Ala) + 20 Arg-tRNA(Arg) + 22 Asn-tRNA(Asn) + 10 Asp-tRNA(Asp) + 8 Cys-tRNA(Cys) + 13 Gln-tRNA(Gln) + 17 Glu-tRNA(Glu) + 18 Gly-tRNA(Gly) + 11 His-tRNA(His) + 61 Ile-tRNA(Ile) + 64 Leu-tRNA(Leu) + 25 Lys-tRNA(Lys) + 14 Met-tRNA(Met) + 51 Phe-tRNA(Phe) + 34 Pro-tRNA(Pro) + 26 Ser-tRNA(Ser) + 43 Thr-tRNA(Thr) + 14 Trp-tRNA(Trp) + 27 Tyr-tRNA(Tyr) + 31 Val-tRNA(Val) -> 2106 H+ + 2106 phosphate + 1053 ADP + 1053 GDP + 17 tRNA(Ala) + 20 tRNA(Arg) + 22 tRNA(Asn) + 10 tRNA(Asp) + 8 tRNA(Cys) + 13 tRNA(Gln) + 17 tRNA(Glu) + 18 tRNA(Gly) + 11 tRNA(His) + 61 tRNA(Ile) + 64 tRNA(Leu) + 25 tRNA(Lys) + 14 tRNA(Met) + 51 tRNA(Phe) + 34 tRNA(Pro) + 26 tRNA(Ser) + 43 tRNA(Thr) + 14 tRNA(Trp) + 27 tRNA(Tyr) + 31 tRNA(Val) + YGR227W_peptide in the cytoplasm. r_YGR227W_peptide_translation, no gene assigned.
- 1602 H2O + 801 ATP + 801 GTP + 39 Ala-tRNA(Ala) + 10 Arg-tRNA(Arg) + 17 Asn-tRNA(Asn) + 18 Asp-tRNA(Asp) + 4 Cys-tRNA(Cys) + 16 Gln-tRNA(Gln) + 33 Glu-tRNA(Glu) + 19 Gly-tRNA(Gly) + 15 His-tRNA(His) + 30 Ile-tRNA(Ile) + 36 Leu-tRNA(Leu) + 31 Lys-tRNA(Lys) + 11 Met-tRNA(Met) + 13 Phe-tRNA(Phe) + 21 Pro-tRNA(Pro) + 17 Ser-tRNA(Ser) + 24 Thr-tRNA(Thr) + 4 Trp-tRNA(Trp) + 14 Tyr-tRNA(Tyr) + 28 Val-tRNA(Val) -> 1602 H+ + 1602 phosphate + 801 ADP + 801 GDP + 39 tRNA(Ala) + 10 tRNA(Arg) + 17 tRNA(Asn) + 18 tRNA(Asp) + 4 tRNA(Cys) + 16 tRNA(Gln) + 33 tRNA(Glu) + 19 tRNA(Gly) + 15 tRNA(His) + 30 tRNA(Ile) + 36 tRNA(Leu) + 31 tRNA(Lys) + 11 tRNA(Met) + 13 tRNA(Phe) + 21 tRNA(Pro) + 17 tRNA(Ser) + 24 tRNA(Thr) + 4 tRNA(Trp) + 14 tRNA(Tyr) + 28 tRNA(Val) + YGR234W_peptide in the cytoplasm. r_YGR234W_peptide_translation, no gene assigned.
- 3954 H2O + 1977 ATP + 1977 GTP + 86 Ala-tRNA(Ala) + 49 Arg-tRNA(Arg) + 45 Asn-tRNA(Asn) + 59 Asp-tRNA(Asp) + 12 Cys-tRNA(Cys) + 28 Gln-tRNA(Gln) + 67 Glu-tRNA(Glu) + 82 Gly-tRNA(Gly) + 23 His-tRNA(His) + 62 Ile-tRNA(Ile) + 86 Leu-tRNA(Leu) + 63 Lys-tRNA(Lys) + 15 Met-tRNA(Met) + 40 Phe-tRNA(Phe) + 28 Pro-tRNA(Pro) + 76 Ser-tRNA(Ser) + 63 Thr-tRNA(Thr) + 12 Trp-tRNA(Trp) + 21 Tyr-tRNA(Tyr) + 71 Val-tRNA(Val) -> 3954 H+ + 3954 phosphate + 1977 ADP + 1977 GDP + 86 tRNA(Ala) + 49 tRNA(Arg) + 45 tRNA(Asn) + 59 tRNA(Asp) + 12 tRNA(Cys) + 28 tRNA(Gln) + 67 tRNA(Glu) + 82 tRNA(Gly) + 23 tRNA(His) + 62 tRNA(Ile) + 86 tRNA(Leu) + 63 tRNA(Lys) + 15 tRNA(Met) + 40 tRNA(Phe) + 28 tRNA(Pro) + 76 tRNA(Ser) + 63 tRNA(Thr) + 12 tRNA(Trp) + 21 tRNA(Tyr) + 71 tRNA(Val) + YGR240C_peptide in the cytoplasm. r_YGR240C_peptide_translation, no gene assigned.
- 590 H2O + 295 ATP + 295 GTP + 16 Ala-tRNA(Ala) + 7 Arg-tRNA(Arg) + 10 Asn-tRNA(Asn) + 2 Asp-tRNA(Asp) + Cys-tRNA(Cys) + 3 Gln-tRNA(Gln) + 3 Glu-tRNA(Glu) + 10 Gly-tRNA(Gly) + 4 His-tRNA(His) + 10 Ile-tRNA(Ile) + 11 Leu-tRNA(Leu) + 10 Lys-tRNA(Lys) + 3 Met-tRNA(Met) + 11 Phe-tRNA(Phe) + 7 Pro-tRNA(Pro) + 10 Ser-tRNA(Ser) + 12 Thr-tRNA(Thr) + 5 Trp-tRNA(Trp) + 3 Tyr-tRNA(Tyr) + 9 Val-tRNA(Val) -> 590 H+ + 590 phosphate + 295 ADP + 295 GDP + 16 tRNA(Ala) + 7 tRNA(Arg) + 10 tRNA(Asn) + 2 tRNA(Asp) + tRNA(Cys) + 3 tRNA(Gln) + 3 tRNA(Glu) + 10 tRNA(Gly) + 4 tRNA(His) + 10 tRNA(Ile) + 11 tRNA(Leu) + 10 tRNA(Lys) + 3 tRNA(Met) + 11 tRNA(Phe) + 7 tRNA(Pro) + 10 tRNA(Ser) + 12 tRNA(Thr) + 5 tRNA(Trp) + 3 tRNA(Tyr) + 9 tRNA(Val) + YGR243W_peptide in the cytoplasm. r_YGR243W_peptide_translation, no gene assigned.
- 1714 H2O + 857 ATP + 857 GTP + 41 Ala-tRNA(Ala) + 18 Arg-tRNA(Arg) + 19 Asn-tRNA(Asn) + 25 Asp-tRNA(Asp) + 5 Cys-tRNA(Cys) + 18 Gln-tRNA(Gln) + 31 Glu-tRNA(Glu) + 33 Gly-tRNA(Gly) + 8 His-tRNA(His) + 30 Ile-tRNA(Ile) + 34 Leu-tRNA(Leu) + 38 Lys-tRNA(Lys) + 12 Met-tRNA(Met) + 16 Phe-tRNA(Phe) + 16 Pro-tRNA(Pro) + 26 Ser-tRNA(Ser) + 19 Thr-tRNA(Thr) + Trp-tRNA(Trp) + 11 Tyr-tRNA(Tyr) + 27 Val-tRNA(Val) -> 1714 H+ + 1714 phosphate + 857 ADP + 857 GDP + 41 tRNA(Ala) + 18 tRNA(Arg) + 19 tRNA(Asn) + 25 tRNA(Asp) + 5 tRNA(Cys) + 18 tRNA(Gln) + 31 tRNA(Glu) + 33 tRNA(Gly) + 8 tRNA(His) + 30 tRNA(Ile) + 34 tRNA(Leu) + 38 tRNA(Lys) + 12 tRNA(Met) + 16 tRNA(Phe) + 16 tRNA(Pro) + 26 tRNA(Ser) + 19 tRNA(Thr) + tRNA(Trp) + 11 tRNA(Tyr) + 27 tRNA(Val) + YGR244C_peptide in the cytoplasm. r_YGR244C_peptide_translation, no gene assigned.
- 962 H2O + 481 ATP + 481 GTP + 15 Ala-tRNA(Ala) + 11 Arg-tRNA(Arg) + 9 Asn-tRNA(Asn) + 11 Asp-tRNA(Asp) + 6 Cys-tRNA(Cys) + 14 Gln-tRNA(Gln) + 13 Glu-tRNA(Glu) + 12 Gly-tRNA(Gly) + 8 His-tRNA(His) + 11 Ile-tRNA(Ile) + 16 Leu-tRNA(Leu) + 13 Lys-tRNA(Lys) + 6 Met-tRNA(Met) + 9 Phe-tRNA(Phe) + 12 Pro-tRNA(Pro) + 23 Ser-tRNA(Ser) + 9 Thr-tRNA(Thr) + 5 Trp-tRNA(Trp) + 6 Tyr-tRNA(Tyr) + 31 Val-tRNA(Val) -> 962 H+ + 962 phosphate + 481 ADP + 481 GDP + 15 tRNA(Ala) + 11 tRNA(Arg) + 9 tRNA(Asn) + 11 tRNA(Asp) + 6 tRNA(Cys) + 14 tRNA(Gln) + 13 tRNA(Glu) + 12 tRNA(Gly) + 8 tRNA(His) + 11 tRNA(Ile) + 16 tRNA(Leu) + 13 tRNA(Lys) + 6 tRNA(Met) + 9 tRNA(Phe) + 12 tRNA(Pro) + 23 tRNA(Ser) + 9 tRNA(Thr) + 5 tRNA(Trp) + 6 tRNA(Tyr) + 31 tRNA(Val) + YGR247W_peptide in the cytoplasm. r_YGR247W_peptide_translation, no gene assigned.
- 1026 H2O + 513 ATP + 513 GTP + 18 Ala-tRNA(Ala) + 7 Arg-tRNA(Arg) + 15 Asn-tRNA(Asn) + 13 Asp-tRNA(Asp) + 6 Cys-tRNA(Cys) + 8 Gln-tRNA(Gln) + 20 Glu-tRNA(Glu) + 17 Gly-tRNA(Gly) + 5 His-tRNA(His) + 15 Ile-tRNA(Ile) + 26 Leu-tRNA(Leu) + 18 Lys-tRNA(Lys) + 7 Met-tRNA(Met) + 15 Phe-tRNA(Phe) + 12 Pro-tRNA(Pro) + 15 Ser-tRNA(Ser) + 10 Thr-tRNA(Thr) + 4 Trp-tRNA(Trp) + 5 Tyr-tRNA(Tyr) + 20 Val-tRNA(Val) -> 1026 H+ + 1026 phosphate + 513 ADP + 513 GDP + 18 tRNA(Ala) + 7 tRNA(Arg) + 15 tRNA(Asn) + 13 tRNA(Asp) + 6 tRNA(Cys) + 8 tRNA(Gln) + 20 tRNA(Glu) + 17 tRNA(Gly) + 5 tRNA(His) + 15 tRNA(Ile) + 26 tRNA(Leu) + 18 tRNA(Lys) + 7 tRNA(Met) + 15 tRNA(Phe) + 12 tRNA(Pro) + 15 tRNA(Ser) + 10 tRNA(Thr) + 4 tRNA(Trp) + 5 tRNA(Tyr) + 20 tRNA(Val) + YGR248W_peptide in the cytoplasm. r_YGR248W_peptide_translation, no gene assigned.
- 1754 H2O + 877 ATP + 877 GTP + 55 Ala-tRNA(Ala) + 14 Arg-tRNA(Arg) + 19 Asn-tRNA(Asn) + 31 Asp-tRNA(Asp) + Cys-tRNA(Cys) + 9 Gln-tRNA(Gln) + 25 Glu-tRNA(Glu) + 37 Gly-tRNA(Gly) + 11 His-tRNA(His) + 23 Ile-tRNA(Ile) + 40 Leu-tRNA(Leu) + 37 Lys-tRNA(Lys) + 7 Met-tRNA(Met) + 16 Phe-tRNA(Phe) + 15 Pro-tRNA(Pro) + 31 Ser-tRNA(Ser) + 20 Thr-tRNA(Thr) + 5 Trp-tRNA(Trp) + 9 Tyr-tRNA(Tyr) + 33 Val-tRNA(Val) -> 1754 H+ + 1754 phosphate + 877 ADP + 877 GDP + 55 tRNA(Ala) + 14 tRNA(Arg) + 19 tRNA(Asn) + 31 tRNA(Asp) + tRNA(Cys) + 9 tRNA(Gln) + 25 tRNA(Glu) + 37 tRNA(Gly) + 11 tRNA(His) + 23 tRNA(Ile) + 40 tRNA(Leu) + 37 tRNA(Lys) + 7 tRNA(Met) + 16 tRNA(Phe) + 15 tRNA(Pro) + 31 tRNA(Ser) + 20 tRNA(Thr) + 5 tRNA(Trp) + 9 tRNA(Tyr) + 33 tRNA(Val) + YGR254W_peptide in the cytoplasm. r_YGR254W_peptide_translation, no gene assigned.
- 1922 H2O + 961 ATP + 961 GTP + 32 Ala-tRNA(Ala) + 26 Arg-tRNA(Arg) + 25 Asn-tRNA(Asn) + 36 Asp-tRNA(Asp) + 3 Cys-tRNA(Cys) + 8 Gln-tRNA(Gln) + 19 Glu-tRNA(Glu) + 28 Gly-tRNA(Gly) + 9 His-tRNA(His) + 29 Ile-tRNA(Ile) + 57 Leu-tRNA(Leu) + 27 Lys-tRNA(Lys) + 16 Met-tRNA(Met) + 17 Phe-tRNA(Phe) + 28 Pro-tRNA(Pro) + 36 Ser-tRNA(Ser) + 32 Thr-tRNA(Thr) + 5 Trp-tRNA(Trp) + 19 Tyr-tRNA(Tyr) + 28 Val-tRNA(Val) -> 1922 H+ + 1922 phosphate + 961 ADP + 961 GDP + 32 tRNA(Ala) + 26 tRNA(Arg) + 25 tRNA(Asn) + 36 tRNA(Asp) + 3 tRNA(Cys) + 8 tRNA(Gln) + 19 tRNA(Glu) + 28 tRNA(Gly) + 9 tRNA(His) + 29 tRNA(Ile) + 57 tRNA(Leu) + 27 tRNA(Lys) + 16 tRNA(Met) + 17 tRNA(Phe) + 28 tRNA(Pro) + 36 tRNA(Ser) + 32 tRNA(Thr) + 5 tRNA(Trp) + 19 tRNA(Tyr) + 28 tRNA(Val) + YGR255C_peptide in the cytoplasm. r_YGR255C_peptide_translation, no gene assigned.
- 1974 H2O + 987 ATP + 987 GTP + 51 Ala-tRNA(Ala) + 24 Arg-tRNA(Arg) + 18 Asn-tRNA(Asn) + 32 Asp-tRNA(Asp) + 6 Cys-tRNA(Cys) + 13 Gln-tRNA(Gln) + 25 Glu-tRNA(Glu) + 46 Gly-tRNA(Gly) + 11 His-tRNA(His) + 40 Ile-tRNA(Ile) + 43 Leu-tRNA(Leu) + 32 Lys-tRNA(Lys) + 12 Met-tRNA(Met) + 21 Phe-tRNA(Phe) + 20 Pro-tRNA(Pro) + 28 Ser-tRNA(Ser) + 23 Thr-tRNA(Thr) + 8 Trp-tRNA(Trp) + 15 Tyr-tRNA(Tyr) + 25 Val-tRNA(Val) -> 1974 H+ + 1974 phosphate + 987 ADP + 987 GDP + 51 tRNA(Ala) + 24 tRNA(Arg) + 18 tRNA(Asn) + 32 tRNA(Asp) + 6 tRNA(Cys) + 13 tRNA(Gln) + 25 tRNA(Glu) + 46 tRNA(Gly) + 11 tRNA(His) + 40 tRNA(Ile) + 43 tRNA(Leu) + 32 tRNA(Lys) + 12 tRNA(Met) + 21 tRNA(Phe) + 20 tRNA(Pro) + 28 tRNA(Ser) + 23 tRNA(Thr) + 8 tRNA(Trp) + 15 tRNA(Tyr) + 25 tRNA(Val) + YGR256W_peptide in the cytoplasm. r_YGR256W_peptide_translation, no gene assigned.
- 2142 H2O + 1071 ATP + 1071 GTP + 33 Ala-tRNA(Ala) + 18 Arg-tRNA(Arg) + 22 Asn-tRNA(Asn) + 25 Asp-tRNA(Asp) + 13 Cys-tRNA(Cys) + 12 Gln-tRNA(Gln) + 26 Glu-tRNA(Glu) + 38 Gly-tRNA(Gly) + 7 His-tRNA(His) + 43 Ile-tRNA(Ile) + 51 Leu-tRNA(Leu) + 31 Lys-tRNA(Lys) + 19 Met-tRNA(Met) + 39 Phe-tRNA(Phe) + 20 Pro-tRNA(Pro) + 40 Ser-tRNA(Ser) + 30 Thr-tRNA(Thr) + 8 Trp-tRNA(Trp) + 25 Tyr-tRNA(Tyr) + 35 Val-tRNA(Val) -> 2142 H+ + 2142 phosphate + 1071 ADP + 1071 GDP + 33 tRNA(Ala) + 18 tRNA(Arg) + 22 tRNA(Asn) + 25 tRNA(Asp) + 13 tRNA(Cys) + 12 tRNA(Gln) + 26 tRNA(Glu) + 38 tRNA(Gly) + 7 tRNA(His) + 43 tRNA(Ile) + 51 tRNA(Leu) + 31 tRNA(Lys) + 19 tRNA(Met) + 39 tRNA(Phe) + 20 tRNA(Pro) + 40 tRNA(Ser) + 30 tRNA(Thr) + 8 tRNA(Trp) + 25 tRNA(Tyr) + 35 tRNA(Val) + YGR260W_peptide in the cytoplasm. r_YGR260W_peptide_translation, no gene assigned.
- 3010 H2O + 1505 ATP + 1505 GTP + 47 Ala-tRNA(Ala) + 24 Arg-tRNA(Arg) + 54 Asn-tRNA(Asn) + 45 Asp-tRNA(Asp) + 10 Cys-tRNA(Cys) + 27 Gln-tRNA(Gln) + 51 Glu-tRNA(Glu) + 37 Gly-tRNA(Gly) + 22 His-tRNA(His) + 41 Ile-tRNA(Ile) + 75 Leu-tRNA(Leu) + 62 Lys-tRNA(Lys) + 11 Met-tRNA(Met) + 32 Phe-tRNA(Phe) + 34 Pro-tRNA(Pro) + 54 Ser-tRNA(Ser) + 32 Thr-tRNA(Thr) + 13 Trp-tRNA(Trp) + 35 Tyr-tRNA(Tyr) + 46 Val-tRNA(Val) -> 3010 H+ + 3010 phosphate + 1505 ADP + 1505 GDP + 47 tRNA(Ala) + 24 tRNA(Arg) + 54 tRNA(Asn) + 45 tRNA(Asp) + 10 tRNA(Cys) + 27 tRNA(Gln) + 51 tRNA(Glu) + 37 tRNA(Gly) + 22 tRNA(His) + 41 tRNA(Ile) + 75 tRNA(Leu) + 62 tRNA(Lys) + 11 tRNA(Met) + 32 tRNA(Phe) + 34 tRNA(Pro) + 54 tRNA(Ser) + 32 tRNA(Thr) + 13 tRNA(Trp) + 35 tRNA(Tyr) + 46 tRNA(Val) + YGR264C_peptide in the cytoplasm. r_YGR264C_peptide_translation, no gene assigned.
- 978 H2O + 489 ATP + 489 GTP + 13 Ala-tRNA(Ala) + 19 Arg-tRNA(Arg) + 7 Asn-tRNA(Asn) + 9 Asp-tRNA(Asp) + 3 Cys-tRNA(Cys) + 10 Gln-tRNA(Gln) + 24 Glu-tRNA(Glu) + 15 Gly-tRNA(Gly) + 8 His-tRNA(His) + 19 Ile-tRNA(Ile) + 22 Leu-tRNA(Leu) + 13 Lys-tRNA(Lys) + 11 Met-tRNA(Met) + 7 Phe-tRNA(Phe) + 10 Pro-tRNA(Pro) + 13 Ser-tRNA(Ser) + 16 Thr-tRNA(Thr) + Trp-tRNA(Trp) + 7 Tyr-tRNA(Tyr) + 17 Val-tRNA(Val) -> 978 H+ + 978 phosphate + 489 ADP + 489 GDP + 13 tRNA(Ala) + 19 tRNA(Arg) + 7 tRNA(Asn) + 9 tRNA(Asp) + 3 tRNA(Cys) + 10 tRNA(Gln) + 24 tRNA(Glu) + 15 tRNA(Gly) + 8 tRNA(His) + 19 tRNA(Ile) + 22 tRNA(Leu) + 13 tRNA(Lys) + 11 tRNA(Met) + 7 tRNA(Phe) + 10 tRNA(Pro) + 13 tRNA(Ser) + 16 tRNA(Thr) + tRNA(Trp) + 7 tRNA(Tyr) + 17 tRNA(Val) + YGR267C_peptide in the cytoplasm. r_YGR267C_peptide_translation, no gene assigned.
- 1226 H2O + 613 ATP + 613 GTP + 8 Ala-tRNA(Ala) + 13 Arg-tRNA(Arg) + 12 Asn-tRNA(Asn) + 12 Asp-tRNA(Asp) + 8 Cys-tRNA(Cys) + 13 Gln-tRNA(Gln) + 25 Glu-tRNA(Glu) + 19 Gly-tRNA(Gly) + 11 His-tRNA(His) + 25 Ile-tRNA(Ile) + 33 Leu-tRNA(Leu) + 17 Lys-tRNA(Lys) + 6 Met-tRNA(Met) + 10 Phe-tRNA(Phe) + 16 Pro-tRNA(Pro) + 23 Ser-tRNA(Ser) + 20 Thr-tRNA(Thr) + 3 Trp-tRNA(Trp) + 7 Tyr-tRNA(Tyr) + 25 Val-tRNA(Val) -> 1226 H+ + 1226 phosphate + 613 ADP + 613 GDP + 8 tRNA(Ala) + 13 tRNA(Arg) + 12 tRNA(Asn) + 12 tRNA(Asp) + 8 tRNA(Cys) + 13 tRNA(Gln) + 25 tRNA(Glu) + 19 tRNA(Gly) + 11 tRNA(His) + 25 tRNA(Ile) + 33 tRNA(Leu) + 17 tRNA(Lys) + 6 tRNA(Met) + 10 tRNA(Phe) + 16 tRNA(Pro) + 23 tRNA(Ser) + 20 tRNA(Thr) + 3 tRNA(Trp) + 7 tRNA(Tyr) + 25 tRNA(Val) + YGR277C_peptide in the cytoplasm. r_YGR277C_peptide_translation, no gene assigned.
- 1258 H2O + 629 ATP + 629 GTP + 31 Ala-tRNA(Ala) + 4 Arg-tRNA(Arg) + 16 Asn-tRNA(Asn) + 24 Asp-tRNA(Asp) + 4 Cys-tRNA(Cys) + 13 Gln-tRNA(Gln) + 15 Glu-tRNA(Glu) + 21 Gly-tRNA(Gly) + 2 His-tRNA(His) + 11 Ile-tRNA(Ile) + 18 Leu-tRNA(Leu) + 16 Lys-tRNA(Lys) + 6 Met-tRNA(Met) + 18 Phe-tRNA(Phe) + 6 Pro-tRNA(Pro) + 36 Ser-tRNA(Ser) + 27 Thr-tRNA(Thr) + 9 Trp-tRNA(Trp) + 12 Tyr-tRNA(Tyr) + 25 Val-tRNA(Val) -> 1258 H+ + 1258 phosphate + 629 ADP + 629 GDP + 31 tRNA(Ala) + 4 tRNA(Arg) + 16 tRNA(Asn) + 24 tRNA(Asp) + 4 tRNA(Cys) + 13 tRNA(Gln) + 15 tRNA(Glu) + 21 tRNA(Gly) + 2 tRNA(His) + 11 tRNA(Ile) + 18 tRNA(Leu) + 16 tRNA(Lys) + 6 tRNA(Met) + 18 tRNA(Phe) + 6 tRNA(Pro) + 36 tRNA(Ser) + 27 tRNA(Thr) + 9 tRNA(Trp) + 12 tRNA(Tyr) + 25 tRNA(Val) + YGR282C_peptide in the cytoplasm. r_YGR282C_peptide_translation, no gene assigned.
- 1506 H2O + 753 ATP + 753 GTP + 34 Ala-tRNA(Ala) + 18 Arg-tRNA(Arg) + 12 Asn-tRNA(Asn) + 20 Asp-tRNA(Asp) + 10 Cys-tRNA(Cys) + 15 Gln-tRNA(Gln) + 24 Glu-tRNA(Glu) + 22 Gly-tRNA(Gly) + 10 His-tRNA(His) + 20 Ile-tRNA(Ile) + 32 Leu-tRNA(Leu) + 33 Lys-tRNA(Lys) + 19 Met-tRNA(Met) + 7 Phe-tRNA(Phe) + 11 Pro-tRNA(Pro) + 26 Ser-tRNA(Ser) + 33 Thr-tRNA(Thr) + 5 Trp-tRNA(Trp) + 11 Tyr-tRNA(Tyr) + 14 Val-tRNA(Val) -> 1506 H+ + 1506 phosphate + 753 ADP + 753 GDP + 34 tRNA(Ala) + 18 tRNA(Arg) + 12 tRNA(Asn) + 20 tRNA(Asp) + 10 tRNA(Cys) + 15 tRNA(Gln) + 24 tRNA(Glu) + 22 tRNA(Gly) + 10 tRNA(His) + 20 tRNA(Ile) + 32 tRNA(Leu) + 33 tRNA(Lys) + 19 tRNA(Met) + 7 tRNA(Phe) + 11 tRNA(Pro) + 26 tRNA(Ser) + 33 tRNA(Thr) + 5 tRNA(Trp) + 11 tRNA(Tyr) + 14 tRNA(Val) + YGR286C_peptide in the cytoplasm. r_YGR286C_peptide_translation, no gene assigned.
- 2362 H2O + 1181 ATP + 1181 GTP + 30 Ala-tRNA(Ala) + 25 Arg-tRNA(Arg) + 35 Asn-tRNA(Asn) + 44 Asp-tRNA(Asp) + 5 Cys-tRNA(Cys) + 13 Gln-tRNA(Gln) + 48 Glu-tRNA(Glu) + 33 Gly-tRNA(Gly) + 14 His-tRNA(His) + 33 Ile-tRNA(Ile) + 39 Leu-tRNA(Leu) + 47 Lys-tRNA(Lys) + 10 Met-tRNA(Met) + 37 Phe-tRNA(Phe) + 30 Pro-tRNA(Pro) + 48 Ser-tRNA(Ser) + 29 Thr-tRNA(Thr) + 20 Trp-tRNA(Trp) + 28 Tyr-tRNA(Tyr) + 22 Val-tRNA(Val) -> 2362 H+ + 2362 phosphate + 1181 ADP + 1181 GDP + 30 tRNA(Ala) + 25 tRNA(Arg) + 35 tRNA(Asn) + 44 tRNA(Asp) + 5 tRNA(Cys) + 13 tRNA(Gln) + 48 tRNA(Glu) + 33 tRNA(Gly) + 14 tRNA(His) + 33 tRNA(Ile) + 39 tRNA(Leu) + 47 tRNA(Lys) + 10 tRNA(Met) + 37 tRNA(Phe) + 30 tRNA(Pro) + 48 tRNA(Ser) + 29 tRNA(Thr) + 20 tRNA(Trp) + 28 tRNA(Tyr) + 22 tRNA(Val) + YGR287C_peptide in the cytoplasm. r_YGR287C_peptide_translation, no gene assigned.
- 2470 H2O + 1235 ATP + 1235 GTP + 55 Ala-tRNA(Ala) + 20 Arg-tRNA(Arg) + 31 Asn-tRNA(Asn) + 22 Asp-tRNA(Asp) + 14 Cys-tRNA(Cys) + 22 Gln-tRNA(Gln) + 35 Glu-tRNA(Glu) + 49 Gly-tRNA(Gly) + 2 His-tRNA(His) + 43 Ile-tRNA(Ile) + 67 Leu-tRNA(Leu) + 32 Lys-tRNA(Lys) + 19 Met-tRNA(Met) + 31 Phe-tRNA(Phe) + 14 Pro-tRNA(Pro) + 53 Ser-tRNA(Ser) + 38 Thr-tRNA(Thr) + 15 Trp-tRNA(Trp) + 23 Tyr-tRNA(Tyr) + 32 Val-tRNA(Val) -> 2470 H+ + 2470 phosphate + 1235 ADP + 1235 GDP + 55 tRNA(Ala) + 20 tRNA(Arg) + 31 tRNA(Asn) + 22 tRNA(Asp) + 14 tRNA(Cys) + 22 tRNA(Gln) + 35 tRNA(Glu) + 49 tRNA(Gly) + 2 tRNA(His) + 43 tRNA(Ile) + 67 tRNA(Leu) + 32 tRNA(Lys) + 19 tRNA(Met) + 31 tRNA(Phe) + 14 tRNA(Pro) + 53 tRNA(Ser) + 38 tRNA(Thr) + 15 tRNA(Trp) + 23 tRNA(Tyr) + 32 tRNA(Val) + YGR289C_peptide in the cytoplasm. r_YGR289C_peptide_translation, no gene assigned.
- 2342 H2O + 1171 ATP + 1171 GTP + 25 Ala-tRNA(Ala) + 26 Arg-tRNA(Arg) + 29 Asn-tRNA(Asn) + 45 Asp-tRNA(Asp) + 5 Cys-tRNA(Cys) + 17 Gln-tRNA(Gln) + 43 Glu-tRNA(Glu) + 37 Gly-tRNA(Gly) + 14 His-tRNA(His) + 35 Ile-tRNA(Ile) + 38 Leu-tRNA(Leu) + 46 Lys-tRNA(Lys) + 9 Met-tRNA(Met) + 41 Phe-tRNA(Phe) + 28 Pro-tRNA(Pro) + 44 Ser-tRNA(Ser) + 33 Thr-tRNA(Thr) + 20 Trp-tRNA(Trp) + 26 Tyr-tRNA(Tyr) + 24 Val-tRNA(Val) -> 2342 H+ + 2342 phosphate + 1171 ADP + 1171 GDP + 25 tRNA(Ala) + 26 tRNA(Arg) + 29 tRNA(Asn) + 45 tRNA(Asp) + 5 tRNA(Cys) + 17 tRNA(Gln) + 43 tRNA(Glu) + 37 tRNA(Gly) + 14 tRNA(His) + 35 tRNA(Ile) + 38 tRNA(Leu) + 46 tRNA(Lys) + 9 tRNA(Met) + 41 tRNA(Phe) + 28 tRNA(Pro) + 44 tRNA(Ser) + 33 tRNA(Thr) + 20 tRNA(Trp) + 26 tRNA(Tyr) + 24 tRNA(Val) + YGR292W_peptide in the cytoplasm. r_YGR292W_peptide_translation, no gene assigned.
- 1650 H2O + 825 ATP + 825 GTP + 21 Ala-tRNA(Ala) + 20 Arg-tRNA(Arg) + 15 Asn-tRNA(Asn) + 19 Asp-tRNA(Asp) + 5 Cys-tRNA(Cys) + 12 Gln-tRNA(Gln) + 18 Glu-tRNA(Glu) + 15 Gly-tRNA(Gly) + 9 His-tRNA(His) + 25 Ile-tRNA(Ile) + 46 Leu-tRNA(Leu) + 25 Lys-tRNA(Lys) + 14 Met-tRNA(Met) + 36 Phe-tRNA(Phe) + 12 Pro-tRNA(Pro) + 32 Ser-tRNA(Ser) + 21 Thr-tRNA(Thr) + 11 Trp-tRNA(Trp) + 24 Tyr-tRNA(Tyr) + 32 Val-tRNA(Val) -> 1650 H+ + 1650 phosphate + 825 ADP + 825 GDP + 21 tRNA(Ala) + 20 tRNA(Arg) + 15 tRNA(Asn) + 19 tRNA(Asp) + 5 tRNA(Cys) + 12 tRNA(Gln) + 18 tRNA(Glu) + 15 tRNA(Gly) + 9 tRNA(His) + 25 tRNA(Ile) + 46 tRNA(Leu) + 25 tRNA(Lys) + 14 tRNA(Met) + 36 tRNA(Phe) + 12 tRNA(Pro) + 32 tRNA(Ser) + 21 tRNA(Thr) + 11 tRNA(Trp) + 24 tRNA(Tyr) + 32 tRNA(Val) + YHL003C_peptide in the cytoplasm. r_YHL003C_peptide_translation, no gene assigned.
- 1286 H2O + 643 ATP + 643 GTP + 31 Ala-tRNA(Ala) + 21 Arg-tRNA(Arg) + 16 Asn-tRNA(Asn) + 23 Asp-tRNA(Asp) + 5 Cys-tRNA(Cys) + 6 Gln-tRNA(Gln) + 15 Glu-tRNA(Glu) + 15 Gly-tRNA(Gly) + 6 His-tRNA(His) + 32 Ile-tRNA(Ile) + 30 Leu-tRNA(Leu) + 20 Lys-tRNA(Lys) + 9 Met-tRNA(Met) + 8 Phe-tRNA(Phe) + 12 Pro-tRNA(Pro) + 23 Ser-tRNA(Ser) + 17 Thr-tRNA(Thr) + 6 Tyr-tRNA(Tyr) + 26 Val-tRNA(Val) -> 1286 H+ + 1286 phosphate + 643 ADP + 643 GDP + 31 tRNA(Ala) + 21 tRNA(Arg) + 16 tRNA(Asn) + 23 tRNA(Asp) + 5 tRNA(Cys) + 6 tRNA(Gln) + 15 tRNA(Glu) + 15 tRNA(Gly) + 6 tRNA(His) + 32 tRNA(Ile) + 30 tRNA(Leu) + 20 tRNA(Lys) + 9 tRNA(Met) + 8 tRNA(Phe) + 12 tRNA(Pro) + 23 tRNA(Ser) + 17 tRNA(Thr) + 6 tRNA(Tyr) + 26 tRNA(Val) + YHL011C_peptide in the cytoplasm. r_YHL011C_peptide_translation, no gene assigned.
- 1978 H2O + 989 ATP + 989 GTP + 10 Ala-tRNA(Ala) + 16 Arg-tRNA(Arg) + 37 Asn-tRNA(Asn) + 30 Asp-tRNA(Asp) + 8 Cys-tRNA(Cys) + 13 Gln-tRNA(Gln) + 34 Glu-tRNA(Glu) + 26 Gly-tRNA(Gly) + 9 His-tRNA(His) + 43 Ile-tRNA(Ile) + 61 Leu-tRNA(Leu) + 33 Lys-tRNA(Lys) + 8 Met-tRNA(Met) + 26 Phe-tRNA(Phe) + 16 Pro-tRNA(Pro) + 38 Ser-tRNA(Ser) + 30 Thr-tRNA(Thr) + 4 Trp-tRNA(Trp) + 15 Tyr-tRNA(Tyr) + 37 Val-tRNA(Val) -> 1978 H+ + 1978 phosphate + 989 ADP + 989 GDP + 10 tRNA(Ala) + 16 tRNA(Arg) + 37 tRNA(Asn) + 30 tRNA(Asp) + 8 tRNA(Cys) + 13 tRNA(Gln) + 34 tRNA(Glu) + 26 tRNA(Gly) + 9 tRNA(His) + 43 tRNA(Ile) + 61 tRNA(Leu) + 33 tRNA(Lys) + 8 tRNA(Met) + 26 tRNA(Phe) + 16 tRNA(Pro) + 38 tRNA(Ser) + 30 tRNA(Thr) + 4 tRNA(Trp) + 15 tRNA(Tyr) + 37 tRNA(Val) + YHL012W_peptide in the cytoplasm. r_YHL012W_peptide_translation, no gene assigned.
- 2946 H2O + 1473 ATP + 1473 GTP + 72 Ala-tRNA(Ala) + 17 Arg-tRNA(Arg) + 23 Asn-tRNA(Asn) + 28 Asp-tRNA(Asp) + 11 Cys-tRNA(Cys) + 20 Gln-tRNA(Gln) + 32 Glu-tRNA(Glu) + 55 Gly-tRNA(Gly) + 9 His-tRNA(His) + 57 Ile-tRNA(Ile) + 76 Leu-tRNA(Leu) + 32 Lys-tRNA(Lys) + 27 Met-tRNA(Met) + 39 Phe-tRNA(Phe) + 27 Pro-tRNA(Pro) + 53 Ser-tRNA(Ser) + 49 Thr-tRNA(Thr) + 12 Trp-tRNA(Trp) + 38 Tyr-tRNA(Tyr) + 59 Val-tRNA(Val) -> 2946 H+ + 2946 phosphate + 1473 ADP + 1473 GDP + 72 tRNA(Ala) + 17 tRNA(Arg) + 23 tRNA(Asn) + 28 tRNA(Asp) + 11 tRNA(Cys) + 20 tRNA(Gln) + 32 tRNA(Glu) + 55 tRNA(Gly) + 9 tRNA(His) + 57 tRNA(Ile) + 76 tRNA(Leu) + 32 tRNA(Lys) + 27 tRNA(Met) + 39 tRNA(Phe) + 27 tRNA(Pro) + 53 tRNA(Ser) + 49 tRNA(Thr) + 12 tRNA(Trp) + 38 tRNA(Tyr) + 59 tRNA(Val) + YHL016C_peptide in the cytoplasm. r_YHL016C_peptide_translation, no gene assigned.
- 486 H2O + 243 ATP + 243 GTP + 5 Ala-tRNA(Ala) + 7 Arg-tRNA(Arg) + 2 Asn-tRNA(Asn) + 9 Asp-tRNA(Asp) + Cys-tRNA(Cys) + 2 Gln-tRNA(Gln) + 6 Glu-tRNA(Glu) + 5 Gly-tRNA(Gly) + 8 His-tRNA(His) + 8 Ile-tRNA(Ile) + 12 Leu-tRNA(Leu) + 10 Lys-tRNA(Lys) + 5 Met-tRNA(Met) + 2 Phe-tRNA(Phe) + 4 Pro-tRNA(Pro) + 8 Ser-tRNA(Ser) + 13 Thr-tRNA(Thr) + 5 Trp-tRNA(Trp) + 3 Tyr-tRNA(Tyr) + 6 Val-tRNA(Val) -> 486 H+ + 486 phosphate + 243 ADP + 243 GDP + 5 tRNA(Ala) + 7 tRNA(Arg) + 2 tRNA(Asn) + 9 tRNA(Asp) + tRNA(Cys) + 2 tRNA(Gln) + 6 tRNA(Glu) + 5 tRNA(Gly) + 8 tRNA(His) + 8 tRNA(Ile) + 12 tRNA(Leu) + 10 tRNA(Lys) + 5 tRNA(Met) + 2 tRNA(Phe) + 4 tRNA(Pro) + 8 tRNA(Ser) + 13 tRNA(Thr) + 5 tRNA(Trp) + 3 tRNA(Tyr) + 6 tRNA(Val) + YHL018W_peptide in the cytoplasm. r_YHL018W_peptide_translation, no gene assigned.
- 2842 H2O + 1421 ATP + 1421 GTP + 48 Ala-tRNA(Ala) + 37 Arg-tRNA(Arg) + 26 Asn-tRNA(Asn) + 39 Asp-tRNA(Asp) + 12 Cys-tRNA(Cys) + 30 Gln-tRNA(Gln) + 42 Glu-tRNA(Glu) + 46 Gly-tRNA(Gly) + 13 His-tRNA(His) + 39 Ile-tRNA(Ile) + 65 Leu-tRNA(Leu) + 48 Lys-tRNA(Lys) + 18 Met-tRNA(Met) + 31 Phe-tRNA(Phe) + 34 Pro-tRNA(Pro) + 59 Ser-tRNA(Ser) + 39 Thr-tRNA(Thr) + 17 Trp-tRNA(Trp) + 21 Tyr-tRNA(Tyr) + 46 Val-tRNA(Val) -> 2842 H+ + 2842 phosphate + 1421 ADP + 1421 GDP + 48 tRNA(Ala) + 37 tRNA(Arg) + 26 tRNA(Asn) + 39 tRNA(Asp) + 12 tRNA(Cys) + 30 tRNA(Gln) + 42 tRNA(Glu) + 46 tRNA(Gly) + 13 tRNA(His) + 39 tRNA(Ile) + 65 tRNA(Leu) + 48 tRNA(Lys) + 18 tRNA(Met) + 31 tRNA(Phe) + 34 tRNA(Pro) + 59 tRNA(Ser) + 39 tRNA(Thr) + 17 tRNA(Trp) + 21 tRNA(Tyr) + 46 tRNA(Val) + YHL032C_peptide in the cytoplasm. r_YHL032C_peptide_translation, no gene assigned.
- 2190 H2O + 1095 ATP + 1095 GTP + 33 Ala-tRNA(Ala) + 13 Arg-tRNA(Arg) + 16 Asn-tRNA(Asn) + 13 Asp-tRNA(Asp) + 9 Cys-tRNA(Cys) + 9 Gln-tRNA(Gln) + 19 Glu-tRNA(Glu) + 40 Gly-tRNA(Gly) + 8 His-tRNA(His) + 47 Ile-tRNA(Ile) + 61 Leu-tRNA(Leu) + 28 Lys-tRNA(Lys) + 14 Met-tRNA(Met) + 51 Phe-tRNA(Phe) + 24 Pro-tRNA(Pro) + 52 Ser-tRNA(Ser) + 27 Thr-tRNA(Thr) + 10 Trp-tRNA(Trp) + 20 Tyr-tRNA(Tyr) + 53 Val-tRNA(Val) -> 2190 H+ + 2190 phosphate + 1095 ADP + 1095 GDP + 33 tRNA(Ala) + 13 tRNA(Arg) + 16 tRNA(Asn) + 13 tRNA(Asp) + 9 tRNA(Cys) + 9 tRNA(Gln) + 19 tRNA(Glu) + 40 tRNA(Gly) + 8 tRNA(His) + 47 tRNA(Ile) + 61 tRNA(Leu) + 28 tRNA(Lys) + 14 tRNA(Met) + 51 tRNA(Phe) + 24 tRNA(Pro) + 52 tRNA(Ser) + 27 tRNA(Thr) + 10 tRNA(Trp) + 20 tRNA(Tyr) + 53 tRNA(Val) + YHL036W_peptide in the cytoplasm. r_YHL036W_peptide_translation, no gene assigned.
- 314 H2O + 157 ATP + 157 GTP + 4 Ala-tRNA(Ala) + 2 Arg-tRNA(Arg) + 2 Asn-tRNA(Asn) + 3 Asp-tRNA(Asp) + Gln-tRNA(Gln) + 3 Glu-tRNA(Glu) + 7 Gly-tRNA(Gly) + 3 His-tRNA(His) + Ile-tRNA(Ile) + 13 Leu-tRNA(Leu) + 5 Lys-tRNA(Lys) + 4 Met-tRNA(Met) + 4 Phe-tRNA(Phe) + 7 Pro-tRNA(Pro) + 6 Ser-tRNA(Ser) + 7 Thr-tRNA(Thr) + 2 Trp-tRNA(Trp) + 3 Tyr-tRNA(Tyr) + Val-tRNA(Val) -> 314 H+ + 314 phosphate + 157 ADP + 157 GDP + 4 tRNA(Ala) + 2 tRNA(Arg) + 2 tRNA(Asn) + 3 tRNA(Asp) + tRNA(Gln) + 3 tRNA(Glu) + 7 tRNA(Gly) + 3 tRNA(His) + tRNA(Ile) + 13 tRNA(Leu) + 5 tRNA(Lys) + 4 tRNA(Met) + 4 tRNA(Phe) + 7 tRNA(Pro) + 6 tRNA(Ser) + 7 tRNA(Thr) + 2 tRNA(Trp) + 3 tRNA(Tyr) + tRNA(Val) + YHR001W_A_peptide in the cytoplasm. r_YHR001W_A_peptide_translation, no gene assigned.
- 1434 H2O + 717 ATP + 717 GTP + 24 Ala-tRNA(Ala) + 24 Arg-tRNA(Arg) + 11 Asn-tRNA(Asn) + 14 Asp-tRNA(Asp) + 5 Cys-tRNA(Cys) + 9 Gln-tRNA(Gln) + 16 Glu-tRNA(Glu) + 23 Gly-tRNA(Gly) + 11 His-tRNA(His) + 29 Ile-tRNA(Ile) + 30 Leu-tRNA(Leu) + 23 Lys-tRNA(Lys) + 7 Met-tRNA(Met) + 23 Phe-tRNA(Phe) + 16 Pro-tRNA(Pro) + 29 Ser-tRNA(Ser) + 18 Thr-tRNA(Thr) + 6 Trp-tRNA(Trp) + 18 Tyr-tRNA(Tyr) + 22 Val-tRNA(Val) -> 1434 H+ + 1434 phosphate + 717 ADP + 717 GDP + 24 tRNA(Ala) + 24 tRNA(Arg) + 11 tRNA(Asn) + 14 tRNA(Asp) + 5 tRNA(Cys) + 9 tRNA(Gln) + 16 tRNA(Glu) + 23 tRNA(Gly) + 11 tRNA(His) + 29 tRNA(Ile) + 30 tRNA(Leu) + 23 tRNA(Lys) + 7 tRNA(Met) + 23 tRNA(Phe) + 16 tRNA(Pro) + 29 tRNA(Ser) + 18 tRNA(Thr) + 6 tRNA(Trp) + 18 tRNA(Tyr) + 22 tRNA(Val) + YHR002W_peptide in the cytoplasm. r_YHR002W_peptide_translation, no gene assigned.
- 2126 H2O + 1063 ATP + 1063 GTP + 30 Ala-tRNA(Ala) + 25 Arg-tRNA(Arg) + 18 Asn-tRNA(Asn) + 25 Asp-tRNA(Asp) + 4 Cys-tRNA(Cys) + 17 Gln-tRNA(Gln) + 31 Glu-tRNA(Glu) + 34 Gly-tRNA(Gly) + 18 His-tRNA(His) + 33 Ile-tRNA(Ile) + 52 Leu-tRNA(Leu) + 37 Lys-tRNA(Lys) + 19 Met-tRNA(Met) + 27 Phe-tRNA(Phe) + 30 Pro-tRNA(Pro) + 32 Ser-tRNA(Ser) + 28 Thr-tRNA(Thr) + 7 Trp-tRNA(Trp) + 29 Tyr-tRNA(Tyr) + 35 Val-tRNA(Val) -> 2126 H+ + 2126 phosphate + 1063 ADP + 1063 GDP + 30 tRNA(Ala) + 25 tRNA(Arg) + 18 tRNA(Asn) + 25 tRNA(Asp) + 4 tRNA(Cys) + 17 tRNA(Gln) + 31 tRNA(Glu) + 34 tRNA(Gly) + 18 tRNA(His) + 33 tRNA(Ile) + 52 tRNA(Leu) + 37 tRNA(Lys) + 19 tRNA(Met) + 27 tRNA(Phe) + 30 tRNA(Pro) + 32 tRNA(Ser) + 28 tRNA(Thr) + 7 tRNA(Trp) + 29 tRNA(Tyr) + 35 tRNA(Val) + YHR007C_peptide in the cytoplasm. r_YHR007C_peptide_translation, no gene assigned.
- 938 H2O + 469 ATP + 469 GTP + 24 Ala-tRNA(Ala) + 5 Arg-tRNA(Arg) + 15 Asn-tRNA(Asn) + 11 Asp-tRNA(Asp) + Cys-tRNA(Cys) + 13 Gln-tRNA(Gln) + 11 Glu-tRNA(Glu) + 20 Gly-tRNA(Gly) + 6 His-tRNA(His) + 11 Ile-tRNA(Ile) + 23 Leu-tRNA(Leu) + 19 Lys-tRNA(Lys) + 3 Met-tRNA(Met) + 11 Phe-tRNA(Phe) + 9 Pro-tRNA(Pro) + 10 Ser-tRNA(Ser) + 16 Thr-tRNA(Thr) + 6 Trp-tRNA(Trp) + 8 Tyr-tRNA(Tyr) + 12 Val-tRNA(Val) -> 938 H+ + 938 phosphate + 469 ADP + 469 GDP + 24 tRNA(Ala) + 5 tRNA(Arg) + 15 tRNA(Asn) + 11 tRNA(Asp) + tRNA(Cys) + 13 tRNA(Gln) + 11 tRNA(Glu) + 20 tRNA(Gly) + 6 tRNA(His) + 11 tRNA(Ile) + 23 tRNA(Leu) + 19 tRNA(Lys) + 3 tRNA(Met) + 11 tRNA(Phe) + 9 tRNA(Pro) + 10 tRNA(Ser) + 16 tRNA(Thr) + 6 tRNA(Trp) + 8 tRNA(Tyr) + 12 tRNA(Val) + YHR008C_peptide in the cytoplasm. r_YHR008C_peptide_translation, no gene assigned.
- 1790 H2O + 895 ATP + 895 GTP + 32 Ala-tRNA(Ala) + 21 Arg-tRNA(Arg) + 27 Asn-tRNA(Asn) + 21 Asp-tRNA(Asp) + 8 Cys-tRNA(Cys) + 22 Gln-tRNA(Gln) + 33 Glu-tRNA(Glu) + 22 Gly-tRNA(Gly) + 4 His-tRNA(His) + 35 Ile-tRNA(Ile) + 42 Leu-tRNA(Leu) + 42 Lys-tRNA(Lys) + 11 Met-tRNA(Met) + 14 Phe-tRNA(Phe) + 19 Pro-tRNA(Pro) + 31 Ser-tRNA(Ser) + 22 Thr-tRNA(Thr) + 4 Trp-tRNA(Trp) + 15 Tyr-tRNA(Tyr) + 22 Val-tRNA(Val) -> 1790 H+ + 1790 phosphate + 895 ADP + 895 GDP + 32 tRNA(Ala) + 21 tRNA(Arg) + 27 tRNA(Asn) + 21 tRNA(Asp) + 8 tRNA(Cys) + 22 tRNA(Gln) + 33 tRNA(Glu) + 22 tRNA(Gly) + 4 tRNA(His) + 35 tRNA(Ile) + 42 tRNA(Leu) + 42 tRNA(Lys) + 11 tRNA(Met) + 14 tRNA(Phe) + 19 tRNA(Pro) + 31 tRNA(Ser) + 22 tRNA(Thr) + 4 tRNA(Trp) + 15 tRNA(Tyr) + 22 tRNA(Val) + YHR011W_peptide in the cytoplasm. r_YHR011W_peptide_translation, no gene assigned.
- 958 H2O + 479 ATP + 479 GTP + 14 Ala-tRNA(Ala) + 13 Arg-tRNA(Arg) + 16 Asn-tRNA(Asn) + 20 Asp-tRNA(Asp) + 2 Cys-tRNA(Cys) + 10 Gln-tRNA(Gln) + 22 Glu-tRNA(Glu) + 8 Gly-tRNA(Gly) + 7 His-tRNA(His) + 15 Ile-tRNA(Ile) + 28 Leu-tRNA(Leu) + 12 Lys-tRNA(Lys) + 11 Met-tRNA(Met) + 4 Phe-tRNA(Phe) + 8 Pro-tRNA(Pro) + 11 Ser-tRNA(Ser) + 13 Thr-tRNA(Thr) + Trp-tRNA(Trp) + 12 Tyr-tRNA(Tyr) + 12 Val-tRNA(Val) -> 958 H+ + 958 phosphate + 479 ADP + 479 GDP + 14 tRNA(Ala) + 13 tRNA(Arg) + 16 tRNA(Asn) + 20 tRNA(Asp) + 2 tRNA(Cys) + 10 tRNA(Gln) + 22 tRNA(Glu) + 8 tRNA(Gly) + 7 tRNA(His) + 15 tRNA(Ile) + 28 tRNA(Leu) + 12 tRNA(Lys) + 11 tRNA(Met) + 4 tRNA(Phe) + 8 tRNA(Pro) + 11 tRNA(Ser) + 13 tRNA(Thr) + tRNA(Trp) + 12 tRNA(Tyr) + 12 tRNA(Val) + YHR013C_peptide in the cytoplasm. r_YHR013C_peptide_translation, no gene assigned.
- 1858 H2O + 929 ATP + 929 GTP + 31 Ala-tRNA(Ala) + 25 Arg-tRNA(Arg) + 14 Asn-tRNA(Asn) + 34 Asp-tRNA(Asp) + 4 Cys-tRNA(Cys) + 16 Gln-tRNA(Gln) + 32 Glu-tRNA(Glu) + 39 Gly-tRNA(Gly) + 13 His-tRNA(His) + 24 Ile-tRNA(Ile) + 57 Leu-tRNA(Leu) + 27 Lys-tRNA(Lys) + 14 Met-tRNA(Met) + 20 Phe-tRNA(Phe) + 12 Pro-tRNA(Pro) + 27 Ser-tRNA(Ser) + 32 Thr-tRNA(Thr) + 5 Trp-tRNA(Trp) + 16 Tyr-tRNA(Tyr) + 22 Val-tRNA(Val) -> 1858 H+ + 1858 phosphate + 929 ADP + 929 GDP + 31 tRNA(Ala) + 25 tRNA(Arg) + 14 tRNA(Asn) + 34 tRNA(Asp) + 4 tRNA(Cys) + 16 tRNA(Gln) + 32 tRNA(Glu) + 39 tRNA(Gly) + 13 tRNA(His) + 24 tRNA(Ile) + 57 tRNA(Leu) + 27 tRNA(Lys) + 14 tRNA(Met) + 20 tRNA(Phe) + 12 tRNA(Pro) + 27 tRNA(Ser) + 32 tRNA(Thr) + 5 tRNA(Trp) + 16 tRNA(Tyr) + 22 tRNA(Val) + YHR018C_peptide in the cytoplasm. r_YHR018C_peptide_translation, no gene assigned.
- 2222 H2O + 1111 ATP + 1111 GTP + 41 Ala-tRNA(Ala) + 27 Arg-tRNA(Arg) + 12 Asn-tRNA(Asn) + 37 Asp-tRNA(Asp) + 9 Cys-tRNA(Cys) + 24 Gln-tRNA(Gln) + 44 Glu-tRNA(Glu) + 37 Gly-tRNA(Gly) + 10 His-tRNA(His) + 28 Ile-tRNA(Ile) + 54 Leu-tRNA(Leu) + 43 Lys-tRNA(Lys) + 12 Met-tRNA(Met) + 22 Phe-tRNA(Phe) + 22 Pro-tRNA(Pro) + 35 Ser-tRNA(Ser) + 36 Thr-tRNA(Thr) + 4 Trp-tRNA(Trp) + 23 Tyr-tRNA(Tyr) + 35 Val-tRNA(Val) -> 2222 H+ + 2222 phosphate + 1111 ADP + 1111 GDP + 41 tRNA(Ala) + 27 tRNA(Arg) + 12 tRNA(Asn) + 37 tRNA(Asp) + 9 tRNA(Cys) + 24 tRNA(Gln) + 44 tRNA(Glu) + 37 tRNA(Gly) + 10 tRNA(His) + 28 tRNA(Ile) + 54 tRNA(Leu) + 43 tRNA(Lys) + 12 tRNA(Met) + 22 tRNA(Phe) + 22 tRNA(Pro) + 35 tRNA(Ser) + 36 tRNA(Thr) + 4 tRNA(Trp) + 23 tRNA(Tyr) + 35 tRNA(Val) + YHR019C_peptide in the cytoplasm. r_YHR019C_peptide_translation, no gene assigned.